Pathway: Microbial metabolism in diverse environments - Anaplasma ovis
KEGG pathway aoh01120
Organism: Anaplasma ovis (Prokaryotes > Bacteria > Alphaproteobacteria > Anaplasma)
Projected from a reference pathway through KEGG orthologs, so not all of it need apply to this organism.
Class: Pathway map

Pentose phosphate pathway, non-oxidative phase, fructose-6P => ribose-5P (module M00007, complete in this genome)
(1) D-Fructose 6-phosphate + D-Glyceraldehyde 3-phosphate <=> D-Erythrose 4-phosphate + D-Xylulose 5-phosphate (R01067, EC 2.2.1.1). Catalysed by transketolase: tktA (AOV_03065).
(2) D-Erythrose 4-phosphate + D-Fructose 6-phosphate <=> Sedoheptulose 7-phosphate + D-Glyceraldehyde 3-phosphate. Sedoheptulose 7-phosphate + D-Glyceraldehyde 3-phosphate <=> D-Erythrose 4-phosphate + D-Fructose 6-phosphate (R08575, EC 2.2.1.2). Catalysed by transaldolase: AOV_02370.
(3) Sedoheptulose 7-phosphate + D-Glyceraldehyde 3-phosphate <=> D-Ribose 5-phosphate + D-Xylulose 5-phosphate (R01641, EC 2.2.1.1). Catalysed by transketolase: tktA.
(4) D-Xylulose 5-phosphate <=> D-Ribulose 5-phosphate. D-Ribulose 5-phosphate <=> D-Xylulose 5-phosphate (R01529, EC 5.1.3.1). Catalysed by ribulose-phosphate 3-epimerase: rpe (AOV_05025).
(5) D-Ribulose 5-phosphate <=> D-Ribose 5-phosphate. D-Ribose 5-phosphate <=> D-Ribulose 5-phosphate (R01056, EC 5.3.1.6). Catalysed by ribose 5-phosphate isomerase B: AOV_01985.

CAM (Crassulacean acid metabolism), light (module M00169, complete in this genome)
(1) (S)-Malate <=> Pyruvate + CO2. (S)-Malate + NADP+ <=> Pyruvate + CO2 + NADPH + H+ (R00216, EC 1.1.1.40). Catalysed by malate dehydrogenase (oxaloacetate-decarboxylating)(NADP+): maeB (AOV_04325).
(2) Pyruvate <=> Phosphoenolpyruvate. ATP + Pyruvate + Orthophosphate <=> AMP + Phosphoenolpyruvate + Diphosphate (R00206, EC 2.7.9.1). Catalysed by pyruvate, orthophosphate dikinase: AOV_00535.

Reductive pentose phosphate cycle (Calvin cycle) (module M00165, partly present)
(1) CO2 + D-Ribulose 1,5-bisphosphate <=> 3-Phospho-D-glycerate. Reaction R00024. No gene is listed for this step.
(2) 3-Phospho-D-glycerate <=> 3-Phospho-D-glyceroyl phosphate. ATP + 3-Phospho-D-glycerate <=> ADP + 3-Phospho-D-glyceroyl phosphate (R01512, EC 2.7.2.3). Catalysed by phosphoglycerate kinase: AOV_04570.
(3) 3-Phospho-D-glyceroyl phosphate <=> D-Glyceraldehyde 3-phosphate. D-Glyceraldehyde 3-phosphate + Orthophosphate + NAD+ <=> 3-Phospho-D-glyceroyl phosphate + NADH + H+ (R01061, EC 1.2.1.12). Catalysed by glyceraldehyde 3-phosphate dehydrogenase (phosphorylating): AOV_04750.
(4) D-Glyceraldehyde 3-phosphate <=> Glycerone phosphate (R01015, EC 5.3.1.1). Catalysed by triosephosphate isomerase (TIM): tpiA (AOV_01940).
(5) D-Glyceraldehyde 3-phosphate + Glycerone phosphate <=> D-Fructose 1,6-bisphosphate. D-Fructose 1,6-bisphosphate <=> Glycerone phosphate + D-Glyceraldehyde 3-phosphate (R01068, EC 4.1.2.13). Catalysed by fructose-bisphosphate aldolase, class I: AOV_05095.
(6) D-Fructose 1,6-bisphosphate <=> D-Fructose 6-phosphate. D-Fructose 1,6-bisphosphate + H2O <=> D-Fructose 6-phosphate + Orthophosphate (R00762, EC 3.1.3.11). Catalysed by fructose-1,6-bisphosphatase II: AOV_03565.
(7) D-Fructose 6-phosphate + D-Glyceraldehyde 3-phosphate <=> D-Erythrose 4-phosphate + D-Xylulose 5-phosphate. Reaction R01067 (tktA), as in step 1 of module M00007.
(8) D-Erythrose 4-phosphate + Glycerone phosphate <=> Sedoheptulose 1,7-bisphosphate. Sedoheptulose 1,7-bisphosphate <=> Glycerone phosphate + D-Erythrose 4-phosphate (R01829, EC 4.1.2.13). Catalysed by fructose-bisphosphate aldolase, class I: AOV_05095.
(9) From the product of step 7: D-Erythrose 4-phosphate + D-Fructose 6-phosphate <=> Sedoheptulose 7-phosphate + D-Glyceraldehyde 3-phosphate. Reaction R08575 (AOV_02370), as in step 2 of module M00007.
(10) From the product of step 8: Sedoheptulose 1,7-bisphosphate <=> Sedoheptulose 7-phosphate. Reaction R01845. No gene is listed for this step.
(11) Sedoheptulose 7-phosphate + D-Glyceraldehyde 3-phosphate <=> D-Ribose 5-phosphate + D-Xylulose 5-phosphate. Reaction R01641 (tktA), as in step 3 of module M00007.
(12) D-Ribose 5-phosphate <=> D-Ribulose 5-phosphate. Reaction R01056 (AOV_01985), as in step 5 of module M00007.
(13) From the product of step 11: D-Xylulose 5-phosphate <=> D-Ribulose 5-phosphate. Reaction R01529 (rpe), as in step 4 of module M00007.
(14) D-Ribulose 5-phosphate <=> D-Ribulose 1,5-bisphosphate. Reaction R01523. No gene is listed for this step.

Reductive citrate cycle (Arnon-Buchanan cycle) (module M00173, partly present)
(1) Acetyl-CoA <=> Pyruvate. Reaction R01196 or R10866. No gene is listed for this step.
(2) Pyruvate <=> Phosphoenolpyruvate. Reaction R00206 (AOV_00535), as in step 2 of module M00169.
(3) Phosphoenolpyruvate <=> Oxaloacetate. Reaction R00345. No gene is listed for this step.
(4) Oxaloacetate <=> (S)-Malate. (S)-Malate + NAD+ <=> Oxaloacetate + NADH + H+ (R00342, EC 1.1.1.37). Catalysed by malate dehydrogenase: AOV_01965.
(5) (S)-Malate <=> Fumarate. (S)-Malate <=> Fumarate + H2O (R01082, EC 4.2.1.2). Catalysed by fumarate hydratase, class II: fumC (AOV_03460).
(6) Fumarate <=> Succinate. Quinone + Succinate <=> Hydroquinone + Fumarate (R02164, EC 1.3.5.1). Catalysed by succinate dehydrogenase flavoprotein subunit: sdhA (AOV_00445); succinate dehydrogenase iron-sulfur subunit: AOV_00450; succinate dehydrogenase cytochrome b subunit: AOV_00900; succinate dehydrogenase membrane anchor subunit: AOV_00905.
(7) Succinate <=> Succinyl-CoA. ATP + Succinate + CoA <=> ADP + Orthophosphate + Succinyl-CoA (R00405, EC 6.2.1.5). Catalysed by succinyl-CoA synthetase alpha subunit: sucD (AOV_00660); succinyl-CoA synthetase beta subunit: AOV_00665.
(8) Succinyl-CoA <=> 2-Oxoglutarate. Reaction R01197. No gene is listed for this step.
(9) 2-Oxoglutarate <=> Isocitrate. Isocitrate + NADP+ <=> 2-Oxoglutarate + CO2 + NADPH + H+ (R00267, EC 1.1.1.42). Catalysed by isocitrate dehydrogenase: icd (AOV_04255).
(10) Isocitrate <=> cis-Aconitate. Isocitrate <=> cis-Aconitate + H2O (R01900, EC 4.2.1.3). Catalysed by aconitate hydratase A / 2-methylisocitrate dehydratase: acnA (AOV_03810).
(11) cis-Aconitate <=> Citrate. Citrate <=> cis-Aconitate + H2O (R01325, EC 4.2.1.3). Catalysed by aconitate hydratase A / 2-methylisocitrate dehydratase: acnA.
(12) Citrate <=> (3S)-Citryl-CoA. Reaction R01322. No gene is listed for this step.
(13) (3S)-Citryl-CoA <=> Oxaloacetate + Acetyl-CoA. Reaction R00354. No gene is listed for this step.

Further reactions
- Propanoyl-CoA <=> (S)-Methylmalonyl-CoA. ATP + Propanoyl-CoA + HCO3- <=> ADP + Orthophosphate + (S)-Methylmalonyl-CoA (R01859, EC 6.4.1.3). Catalysed by propionyl-CoA carboxylase alpha subunit: pycA (AOV_02960); propionyl-CoA carboxylase beta subunit: AOV_02715.
- Oxaloacetate + Acetyl-CoA <=> Citrate. Citrate + CoA <=> Acetyl-CoA + H2O + Oxaloacetate (R00351, EC 2.3.3.1). Catalysed by citrate synthase: AOV_05120.
- Isocitrate <=> Oxalosuccinate. Isocitrate + NADP+ <=> Oxalosuccinate + NADPH + H+ (R01899, EC 1.1.1.42). Catalysed by isocitrate dehydrogenase: icd.
- Oxalosuccinate <=> 2-Oxoglutarate. Oxalosuccinate <=> 2-Oxoglutarate + CO2 (R00268, EC 1.1.1.42). Catalysed by isocitrate dehydrogenase: icd.
- Glycine <=> L-Serine. 5,10-Methylenetetrahydrofolate + Glycine + H2O <=> Tetrahydrofolate + L-Serine (R00945, EC 2.1.2.1). Catalysed by glycine hydroxymethyltransferase: glyA (AOV_00430).
- 2-Phospho-D-glycerate <=> Phosphoenolpyruvate. 2-Phospho-D-glycerate <=> Phosphoenolpyruvate + H2O (R00658, EC 4.2.1.11). Catalysed by enolase 1/2/3: eno (AOV_02110).
- 10-Formyltetrahydrofolate <=> 5,10-Methenyltetrahydrofolate. 5,10-Methenyltetrahydrofolate + H2O <=> 10-Formyltetrahydrofolate + H+ (R01655, EC 3.5.4.9). Catalysed by methylenetetrahydrofolate dehydrogenase (NADP+) / methenyltetrahydrofolate cyclohydrolase: AOV_00490.
- 5,10-Methenyltetrahydrofolate <=> 5,10-Methylenetetrahydrofolate. 5,10-Methylenetetrahydrofolate + NADP+ <=> 5,10-Methenyltetrahydrofolate + NADPH (R01220, EC 1.5.1.5). Catalysed by methylenetetrahydrofolate dehydrogenase (NADP+) / methenyltetrahydrofolate cyclohydrolase: AOV_00490.
- (2R)-3-Sulfolactate <=> 3-Sulfopyruvate. (2R)-3-Sulfolactate + NAD+ <=> 3-Sulfopyruvate + NADH + H+ (R07136, EC 1.1.1.37). Catalysed by malate dehydrogenase: AOV_01965.
- L-Aspartate <=> 4-Phospho-L-aspartate. ATP + L-Aspartate <=> ADP + 4-Phospho-L-aspartate (R00480, EC 2.7.2.4). Catalysed by aspartate kinase: lysC (AOV_03695).
- 4-Phospho-L-aspartate <=> L-Aspartate 4-semialdehyde. L-Aspartate 4-semialdehyde + Orthophosphate + NADP+ <=> 4-Phospho-L-aspartate + NADPH + H+ (R02291, EC 1.2.1.11). Catalysed by aspartate-semialdehyde dehydrogenase: AOV_04770.
- (Z)-But-2-ene-1,2,3-tricarboxylate <=> (2S,3R)-3-Hydroxybutane-1,2,3-tricarboxylate. (2S,3R)-3-Hydroxybutane-1,2,3-tricarboxylate <=> (Z)-But-2-ene-1,2,3-tricarboxylate + H2O (R04425, EC 4.2.1.99). Catalysed by aconitate hydratase A / 2-methylisocitrate dehydratase: acnA.
- Pyruvate <=> Acetyl-CoA. Pyruvate + CoA + NAD+ <=> Acetyl-CoA + CO2 + NADH + H+ (R00209, EC 1.2.1.104). Catalysed by pyruvate dehydrogenase E1 component subunit alpha: pdhA (AOV_00185); pyruvate dehydrogenase E1 component subunit beta: pdhB (AOV_04450); dihydrolipoyl dehydrogenase: gor (AOV_00610), AOV_02845; pyruvate dehydrogenase E2 component (dihydrolipoyllysine-residue acetyltransferase): AOV_05105.
- L-Glutamate <=> 2-Oxoglutarate. L-Glutamate + NAD+ + H2O <=> 2-Oxoglutarate + Ammonia + NADH + H+ (R00243, EC 1.4.1.2). Catalysed by glutamate dehydrogenase: AOV_01615.
- 2-Oxoglutarate <=> Succinyl-CoA. 2-Oxoglutarate + CoA + NAD+ <=> Succinyl-CoA + CO2 + NADH + H+ (R08549, EC 1.2.1.105). Catalysed by 2-oxoglutarate dehydrogenase E1 component: sucA (AOV_01330); dihydrolipoyl dehydrogenase: gor, AOV_02845; 2-oxoglutarate dehydrogenase E2 component (dihydrolipoamide succinyltransferase): AOV_04070.
- L-Glutamate <=> L-Glutamyl-tRNA(Glu). tRNA(Glu) + L-Glutamate + ATP <=> L-Glutamyl-tRNA(Glu) + Diphosphate + AMP (R05578, EC 6.1.1.17). Catalysed by glutamyl-tRNA synthetase: gltX (AOV_02765), AOV_03965.
- 5-Aminolevulinate <=> Porphobilinogen. 2 5-Aminolevulinate <=> Porphobilinogen + 2 H2O (R00036, EC 4.2.1.24). Catalysed by porphobilinogen synthase: AOV_01375.
- Porphobilinogen <=> Hydroxymethylbilane. 4 Porphobilinogen + H2O <=> Hydroxymethylbilane + 4 Ammonia (R00084, EC 2.5.1.61). Catalysed by hydroxymethylbilane synthase: AOV_02515.
- Hydroxymethylbilane <=> Uroporphyrinogen III. Hydroxymethylbilane <=> Uroporphyrinogen III + H2O (R03165, EC 4.2.1.75). Catalysed by uroporphyrinogen-III synthase: AOV_02985.
- D-Ribose 5-phosphate <=> 5-Phospho-alpha-D-ribose 1-diphosphate. ATP + D-Ribose 5-phosphate <=> AMP + 5-Phospho-alpha-D-ribose 1-diphosphate (R01049, EC 2.7.6.1). Catalysed by ribose-phosphate pyrophosphokinase: AOV_03800.
- L-Serine <=> 5,10-Methylenetetrahydromethanopterin. L-Serine + 5,6,7,8-Tetrahydromethanopterin <=> 5,10-Methylenetetrahydromethanopterin + Glycine + H2O (R09099, EC 2.1.2.1). Catalysed by glycine hydroxymethyltransferase: glyA.
- 2-Phospho-D-glycerate <=> 3-Phospho-D-glycerate (R01518, EC 5.4.2.12). Catalysed by 2,3-bisphosphoglycerate-independent phosphoglycerate mutase: yibO (AOV_02860).
- 4-Hydroxybenzoate <=> Phenol. 4-Hydroxybenzoate <=> Phenol + CO2 (R01238, EC 4.1.1.61). Catalysed by flavin prenyltransferase: AOV_02295.
- L-Aspartate 4-semialdehyde <=> (2S,4S)-4-Hydroxy-2,3,4,5-tetrahydrodipicolinate. L-Aspartate 4-semialdehyde + Pyruvate <=> (2S,4S)-4-Hydroxy-2,3,4,5-tetrahydrodipicolinate + H2O (R10147, EC 4.3.3.7). Catalysed by 4-hydroxy-tetrahydrodipicolinate synthase: dapA (AOV_01345).
- Ammonia <=> L-Glutamine. ATP + L-Glutamate + Ammonia <=> ADP + Orthophosphate + L-Glutamine (R00253, EC 6.3.1.2). Catalysed by glutamine synthetase: glnA (AOV_00640), glnA (AOV_05055).
- D-Fructose 1-phosphate <=> Glycerone phosphate. D-Fructose 1-phosphate <=> Glycerone phosphate + D-Glyceraldehyde (R02568, EC 4.1.2.13). Catalysed by fructose-bisphosphate aldolase, class I: AOV_05095.
- Pyridoxamine <=> Pyridoxal. Pyridoxamine + H2O + Oxygen <=> Pyridoxal + Ammonia + Hydrogen peroxide (R01710, EC 1.4.3.5). Catalysed by pyridoxamine 5'-phosphate oxidase: AOV_00855.
- Pyridoxine <=> Pyridoxal. Pyridoxine + Oxygen <=> Pyridoxal + Hydrogen peroxide (R01711, EC 1.4.3.5). Catalysed by pyridoxamine 5'-phosphate oxidase: AOV_00855.
- N-Succinyl-LL-2,6-diaminoheptanedioate <=> LL-2,6-Diaminoheptanedioate. N-Succinyl-LL-2,6-diaminoheptanedioate + H2O <=> Succinate + LL-2,6-Diaminoheptanedioate (R02734, EC 3.5.1.18). Catalysed by succinyl-diaminopimelate desuccinylase: AOV_04470.
- LL-2,6-Diaminoheptanedioate <=> meso-2,6-Diaminoheptanedioate (R02735, EC 5.1.1.7). Catalysed by diaminopimelate epimerase: dapF (AOV_04585).
- D-Allose 6-phosphate <=> D-Allulose 6-phosphate (R09030, EC 5.3.1.6). Catalysed by ribose 5-phosphate isomerase B: AOV_01985.
- 2,3,4,5-Tetrahydrodipicolinate <=> (2S,4S)-4-Hydroxy-2,3,4,5-tetrahydrodipicolinate. 2,3,4,5-Tetrahydrodipicolinate + NAD+ + H2O <=> (2S,4S)-4-Hydroxy-2,3,4,5-tetrahydrodipicolinate + NADH + H+ (R04198, EC 1.17.1.8). Catalysed by 4-hydroxy-tetrahydrodipicolinate reductase: AOV_03160.
- 2,3,4,5-Tetrahydrodipicolinate <=> (2S,4S)-4-Hydroxy-2,3,4,5-tetrahydrodipicolinate. 2,3,4,5-Tetrahydrodipicolinate + NADP+ + H2O <=> (2S,4S)-4-Hydroxy-2,3,4,5-tetrahydrodipicolinate + NADPH + H+ (R04199, EC 1.17.1.8). Catalysed by 4-hydroxy-tetrahydrodipicolinate reductase: AOV_03160.
- 2,3,4,5-Tetrahydrodipicolinate <=> N-Succinyl-2-L-amino-6-oxoheptanedioate. Succinyl-CoA + 2,3,4,5-Tetrahydrodipicolinate + H2O <=> CoA + N-Succinyl-2-L-amino-6-oxoheptanedioate (R04365, EC 2.3.1.117). Catalysed by 2,3,4,5-tetrahydropyridine-2,6-dicarboxylate N-succinyltransferase: AOV_04555.
- N-Succinyl-LL-2,6-diaminoheptanedioate <=> N-Succinyl-2-L-amino-6-oxoheptanedioate. N-Succinyl-LL-2,6-diaminoheptanedioate + 2-Oxoglutarate <=> N-Succinyl-2-L-amino-6-oxoheptanedioate + L-Glutamate (R04475, EC 2.6.1.17). Catalysed by acetylornithine/N-succinyldiaminopimelate aminotransferase: argD (AOV_01060).

Modules complete in this genome
- Pentose phosphate pathway, non-oxidative phase, fructose-6P => ribose-5P (M00007)
- CAM (Crassulacean acid metabolism), light (M00169)

Related pathways
- Glycolysis / Gluconeogenesis; Citrate cycle (TCA cycle); Pentose phosphate pathway; Fructose and mannose metabolism; Purine metabolism; Glycine, serine and threonine metabolism; Lysine biosynthesis; Lysine degradation; Inositol phosphate metabolism; Pyruvate metabolism; Glyoxylate and dicarboxylate metabolism; Methane metabolism; Carbon fixation by Calvin cycle; Other carbon fixation pathways; Vitamin B6 metabolism; Nicotinate and nicotinamide metabolism; Nitrogen metabolism
